WT (anicetdji/metabolic-modelling): Glycerophospholipid metabolism (part 1 of 2)
Organism: Escherichia coli str. K-12 substr. MG1655
248 reactions and 26 genes.
The model file names no subsystems; reactions are grouped by the subsystem or pathway that their identifiers have in BiGG, VMH, KEGG or MetaCyc, so a group may be only a fragment of its pathway.

1. Acyl-(acyl carrier protein):phosphate acyltransferase (C12:0)
   Dodecanoyl-ACP (n-C12:0ACP) + H+ + Phosphate => Acyl carrier protein + Dodecanoly-phosphate (n-C12:0)  (cytosol)
   Genes: acpP [b1094] and plsX [b1090]

2. Acyl-phosphate:glycerol-3-phosphate acyltransferase (C12:0)
   Dodecanoly-phosphate (n-C12:0) + Glycerol 3-phosphate => 1-dodecanoyl-sn-glycerol 3-phosphate + H+ + Phosphate  (cytosol)
   Genes: plsY [b3059]

3. 1-tetradecanoyl-sn-glycerol 3-phosphate O-acyltransferase (n-C12:0), EC 2.3.1.51
   1-dodecanoyl-sn-glycerol 3-phosphate + Dodecanoyl-ACP (n-C12:0ACP) => Acyl carrier protein + 1,2-didodecanoyl-sn-glycerol 3-phosphate  (cytosol)
   Genes: plsC [b3018]

4. CDP-diacylglycerol synthetase (n-C12:0), EC 2.7.7.41
   CTP + H+ + 1,2-didodecanoyl-sn-glycerol 3-phosphate => CDP-1,2-didodecanoylglycerol + Diphosphate  (cytosol)
   Genes: cdsA [b0175]

5. CDP-Diacylglycerol pyrophostatase (n-C12:0), EC 3.6.1.26
   CDP-1,2-didodecanoylglycerol + H2O => CMP + 2 H+ + 1,2-didodecanoyl-sn-glycerol 3-phosphate  (cytosol)
   Genes: cdh [b3918]

6. Phosphatidate phosphatase (n-C12:0)
   H2O + 1,2-didodecanoyl-sn-glycerol 3-phosphate => 1,2-Diacyl-sn-glycerol (didodecanoyl, n-C12:0) + Phosphate  (cytosol)
   Genes: pgpB [b1278]

7. Diacylglycerol kinase (n-C12:0)
   1,2-Diacyl-sn-glycerol (didodecanoyl, n-C12:0) + ATP => ADP + H+ + 1,2-didodecanoyl-sn-glycerol 3-phosphate  (cytosol)
   Genes: dgkA [b4042]

8. Phosphatidylglycerol synthase (n-C12:0), EC 2.7.8.5
   CDP-1,2-didodecanoylglycerol + Glycerol 3-phosphate => CMP + H+ + Phosphatidylglycerophosphate (didodecanoyl, n-C12:0)  (cytosol)
   Genes: pgsA [b1912]

9. Phosphatidylglycerol phosphate phosphatase (n-C14:0), EC 3.1.3.27
   H2O + Phosphatidylglycerophosphate (didodecanoyl, n-C12:0) => Phosphatidylglycerol (didodecanoyl, n-C12:0) + Phosphate  (cytosol)
   Genes: pgpA [b0418] or pgpB [b1278]

10. Lysophospholipase L2 (acyltransferase, 2-acyl-glycerophosphoethanolamine, n-C12:0)
   2-Acyl-sn-glycero-3-phosphoethanolamine (n-C12:0) + Phosphatidylglycerol (didodecanoyl, n-C12:0) => Acyl phosphatidylglycerol (n-C12:0) + Sn-Glycero-3-phosphoethanolamine  (cytosol)
   Genes: pldB [b3825]

11. Glycerophosphodiester phosphodiesterase (Glycerophosphoethanolamine), EC 3.1.4.2, 3.1.4.46
   Sn-Glycero-3-phosphoethanolamine + H2O => Ethanolamine + Glycerol 3-phosphate + H+  (cytosol)
   Genes: ugpQ [b3449]

12. Acyl-phosphate:glycerol-3-phosphate acyltransferase (C14:0)
   Glycerol 3-phosphate + Tetradecanoyl-phosphate (n-C14:0) => 1-tetradecanoyl-sn-glycerol 3-phosphate + H+ + Phosphate  (cytosol)
   Genes: plsY [b3059]

13. 1-tetradecanoyl-sn-glycerol 3-phosphate O-acyltransferase (n-C14:0), EC 2.3.1.51
   1-tetradecanoyl-sn-glycerol 3-phosphate + Myristoyl-ACP (n-C14:0ACP) => Acyl carrier protein + 1,2-ditetradecanoyl-sn-glycerol 3-phosphate  (cytosol)
   Genes: plsC [b3018]

14. CDP-diacylglycerol synthetase (n-C14:0), EC 2.7.7.41
   CTP + H+ + 1,2-ditetradecanoyl-sn-glycerol 3-phosphate => CDP-1,2-ditetradecanoylglycerol + Diphosphate  (cytosol)
   Genes: cdsA [b0175]

15. CDP-Diacylglycerol pyrophostatase (n-C14:0), EC 3.6.1.26
   CDP-1,2-ditetradecanoylglycerol + H2O => CMP + 2 H+ + 1,2-ditetradecanoyl-sn-glycerol 3-phosphate  (cytosol)
   Genes: cdh [b3918]

16. Phosphatidate phosphatase (n-C14:0)
   H2O + 1,2-ditetradecanoyl-sn-glycerol 3-phosphate => 1,2-Diacyl-sn-glycerol (ditetradecanoyl, n-C14:0) + Phosphate  (cytosol)
   Genes: pgpB [b1278]

17. Diacylglycerol kinase (n-C14:0)
   1,2-Diacyl-sn-glycerol (ditetradecanoyl, n-C14:0) + ATP => ADP + H+ + 1,2-ditetradecanoyl-sn-glycerol 3-phosphate  (cytosol)
   Genes: dgkA [b4042]

18. Phosphatidylglycerol synthase (n-C14:0)
   CDP-1,2-ditetradecanoylglycerol + Glycerol 3-phosphate => CMP + H+ + Phosphatidylglycerophosphate (ditetradecanoyl, n-C14:0)  (cytosol)
   Genes: pgsA [b1912]

19. Phosphatidylglycerol phosphate phosphatase (n-C14:0)
   H2O + Phosphatidylglycerophosphate (ditetradecanoyl, n-C14:0) => Phosphatidylglycerol (ditetradecanoyl, n-C14:0) + Phosphate  (cytosol)
   Genes: pgpA [b0418] or pgpB [b1278]

20. Lysophospholipase L2 (acyltransferase, 2-acyl-glycerophosphoethanolamine, n-C14:0)
   2-Acyl-sn-glycero-3-phosphoethanolamine (n-C14:0) + Phosphatidylglycerol (ditetradecanoyl, n-C14:0) => Acyl phosphatidylglycerol (n-C14:0) + Sn-Glycero-3-phosphoethanolamine  (cytosol)
   Genes: pldB [b3825]

21. Lysophospholipase L2 (acyltransferase, 2-acyl-glycerophosphoglycerol, n-C14:0)
   2-Acyl-sn-glycero-3-phosphoglycerol (n-C14:0) + Phosphatidylglycerol (ditetradecanoyl, n-C14:0) => Acyl phosphatidylglycerol (n-C14:0) + Glycerophosphoglycerol  (cytosol)
   Genes: pldB [b3825]

22. Glycerophosphodiester phosphodiesterase (Glycerophosphoglycerol), EC 3.1.4.46
   Glycerophosphoglycerol + H2O => Glycerol 3-phosphate + Glycerol + H+  (cytosol)
   Genes: ugpQ [b3449]

23. Acyl-phosphate:glycerol-3-phosphate acyltransferase (C14:1)
   Glycerol 3-phosphate + Tetradecanoyl-phosphate (n-C14:1) => 1-tetradec-7-enoyl-sn-glycerol 3-phosphate + H+ + Phosphate  (cytosol)
   Genes: plsY [b3059]

24. 1-tetradec-7-enoyl-sn-glycerol 3-phosphate O-acyltransferase (n-C14:1), EC 2.3.1.51
   1-tetradec-7-enoyl-sn-glycerol 3-phosphate + Cis-tetradec-7-enoyl-[acyl-carrier protein] (n-C14:1) => Acyl carrier protein + 1,2-ditetradec-7-enoyl-sn-glycerol 3-phosphate  (cytosol)
   Genes: plsC [b3018]

25. CDP-diacylglycerol synthetase (n-C14:1), EC 2.7.7.41
   CTP + H+ + 1,2-ditetradec-7-enoyl-sn-glycerol 3-phosphate => CDP-1,2-ditetradec-7-enoylglycerol + Diphosphate  (cytosol)
   Genes: cdsA [b0175]

26. CDP-Diacylglycerol pyrophostatase (n-C14:1), EC 3.6.1.26
   CDP-1,2-ditetradec-7-enoylglycerol + H2O => CMP + 2 H+ + 1,2-ditetradec-7-enoyl-sn-glycerol 3-phosphate  (cytosol)
   Genes: cdh [b3918]

27. Phosphatidate phosphatase (n-C14:1)
   H2O + 1,2-ditetradec-7-enoyl-sn-glycerol 3-phosphate => 1,2-Diacyl-sn-glycerol (ditetradec-7-enoyl, n-C14:1) + Phosphate  (cytosol)
   Genes: pgpB [b1278]

28. Diacylglycerol kinase (n-C14:1)
   1,2-Diacyl-sn-glycerol (ditetradec-7-enoyl, n-C14:1) + ATP => ADP + H+ + 1,2-ditetradec-7-enoyl-sn-glycerol 3-phosphate  (cytosol)
   Genes: dgkA [b4042]

29. Phosphatidylglycerol synthase (n-C14:1)
   CDP-1,2-ditetradec-7-enoylglycerol + Glycerol 3-phosphate => CMP + H+ + Phosphatidylglycerophosphate (ditetradec-7-enoyl, n-C14:1)  (cytosol)
   Genes: pgsA [b1912]

30. Phosphatidylglycerol phosphate phosphatase (n-C14:1)
   H2O + Phosphatidylglycerophosphate (ditetradec-7-enoyl, n-C14:1) => Phosphatidylglycerol (ditetradec-7-enoyl, n-C14:1) + Phosphate  (cytosol)
   Genes: pgpA [b0418] or pgpB [b1278]

31. Lysophospholipase L2 (acyltransferase, 2-acyl-glycerophosphoethanolamine, n-C14:1)
   2-Acyl-sn-glycero-3-phosphoethanolamine (n-C14:1) + Phosphatidylglycerol (ditetradec-7-enoyl, n-C14:1) => Acyl phosphatidylglycerol (n-C14:1) + Sn-Glycero-3-phosphoethanolamine  (cytosol)
   Genes: pldB [b3825]

32. Lysophospholipase L2 (acyltransferase, 2-acyl-glycerophosphoglycerol, n-C14:1)
   2-Acyl-sn-glycero-3-phosphoglycerol (n-C14:1) + Phosphatidylglycerol (ditetradec-7-enoyl, n-C14:1) => Acyl phosphatidylglycerol (n-C14:1) + Glycerophosphoglycerol  (cytosol)
   Genes: pldB [b3825]

33. Phosphatidylserine syntase (n-C14:1)
   CDP-1,2-ditetradec-7-enoylglycerol + L-Serine => CMP + H+ + Phosphatidylserine (ditetradec-7-enoyl, n-C14:1)  (cytosol)
   Genes: pssA [b2585]

34. Phosphatidylserine decarboxylase (n-C14:1)
   H+ + Phosphatidylserine (ditetradec-7-enoyl, n-C14:1) => CO2 + Phosphatidylethanolamine (ditetradec-7-enoyl, n-C14:1)  (cytosol)
   Genes: psd [b4160]

35. Acyl-phosphate:glycerol-3-phosphate acyltransferase (C16:0)
   Glycerol 3-phosphate + Hexadecanoyl-phosphate (n-C16:0) => 1-hexadecanoyl-sn-glycerol 3-phosphate + H+ + Phosphate  (cytosol)
   Genes: plsY [b3059]

36. 1-hexadecanoyl-sn-glycerol 3-phosphate O-acyltransferase (n-C16:0), EC 2.3.1.51
   1-hexadecanoyl-sn-glycerol 3-phosphate + Palmitoyl-ACP (n-C16:0ACP) => Acyl carrier protein + 1,2-dihexadecanoyl-sn-glycerol 3-phosphate  (cytosol)
   Genes: plsC [b3018]

37. CDP-diacylglycerol synthetase (n-C16:0), EC 2.7.7.41
   CTP + H+ + 1,2-dihexadecanoyl-sn-glycerol 3-phosphate => CDP-1,2-dihexadecanoylglycerol + Diphosphate  (cytosol)
   Genes: cdsA [b0175]

38. CDP-Diacylglycerol pyrophostatase (n-C16:0), EC 3.6.1.26
   CDP-1,2-dihexadecanoylglycerol + H2O => CMP + 2 H+ + 1,2-dihexadecanoyl-sn-glycerol 3-phosphate  (cytosol)
   Genes: cdh [b3918]

39. Phosphatidate phosphatase (n-C16:0), EC 3.1.3.4
   H2O + 1,2-dihexadecanoyl-sn-glycerol 3-phosphate => 1,2-Diacyl-sn-glycerol (dihexadecanoyl, n-C16:0) + Phosphate  (cytosol)
   Genes: pgpB [b1278]

40. Diacylglycerol kinase (n-C16:0), EC 2.7.1.107
   1,2-Diacyl-sn-glycerol (dihexadecanoyl, n-C16:0) + ATP => ADP + H+ + 1,2-dihexadecanoyl-sn-glycerol 3-phosphate  (cytosol)
   Genes: dgkA [b4042]

41. Phosphatidylglycerol synthase (n-C16:0), EC 2.7.8.5
   CDP-1,2-dihexadecanoylglycerol + Glycerol 3-phosphate => CMP + H+ + Phosphatidylglycerophosphate (dihexadecanoyl, n-C16:0)  (cytosol)
   Genes: pgsA [b1912]

42. Phosphatidylglycerol phosphate phosphatase (n-C16:0), EC 3.1.3.27
   H2O + Phosphatidylglycerophosphate (dihexadecanoyl, n-C16:0) => Phosphatidylglycerol (dihexadecanoyl, n-C16:0) + Phosphate  (cytosol)
   Genes: pgpA [b0418] or pgpB [b1278]

43. Lysophospholipase L2 (acyltransferase, 2-acyl-glycerophosphoethanolamine, n-C16:0)
   2-Acyl-sn-glycero-3-phosphoethanolamine (n-C16:0) + Phosphatidylglycerol (dihexadecanoyl, n-C16:0) => Acyl phosphatidylglycerol (n-C16:0) + Sn-Glycero-3-phosphoethanolamine  (cytosol)
   Genes: pldB [b3825]

44. Lysophospholipase L2 (acyltransferase, 2-acyl-glycerophosphoglycerol, n-C16:0)
   2-Acyl-sn-glycero-3-phosphoglycerol (n-C16:0) + Phosphatidylglycerol (dihexadecanoyl, n-C16:0) => Acyl phosphatidylglycerol (n-C16:0) + Glycerophosphoglycerol  (cytosol)
   Genes: pldB [b3825]

45. Phosphatidylserine syntase (n-C16:0), EC 2.7.8.8
   CDP-1,2-dihexadecanoylglycerol + L-Serine => CMP + H+ + Phosphatidylserine (dihexadecanoyl, n-C16:0)  (cytosol)
   Genes: pssA [b2585]

46. Phosphatidylserine decarboxylase (n-C16:0), EC 4.1.1.65
   H+ + Phosphatidylserine (dihexadecanoyl, n-C16:0) => CO2 + Phosphatidylethanolamine (dihexadecanoyl, n-C16:0)  (cytosol)
   Genes: psd [b4160]

47. Acyl-phosphate:glycerol-3-phosphate acyltransferase (C16:1)
   Glycerol 3-phosphate + Hexadecanoyl-phosphate (n-C16:1) => 1-hexadec-9-enoyl-sn-glycerol 3-phosphate + H+ + Phosphate  (cytosol)
   Genes: plsY [b3059]

48. 1-hexadec-7-enoyl-sn-glycerol 3-phosphate O-acyltransferase (n-C16:1), EC 2.3.1.51
   1-hexadec-9-enoyl-sn-glycerol 3-phosphate + Cis-hexadec-9-enoyl-[acyl-carrier protein] (n-C16:1) => Acyl carrier protein + 1,2-dihexadec-9-enoyl-sn-glycerol 3-phosphate  (cytosol)
   Genes: plsC [b3018]

49. CDP-diacylglycerol synthetase (n-C16:1), EC 2.7.7.41
   CTP + H+ + 1,2-dihexadec-9-enoyl-sn-glycerol 3-phosphate => CDP-1,2-dihexadec-9-enoylglycerol + Diphosphate  (cytosol)
   Genes: cdsA [b0175]

50. CDP-Diacylglycerol pyrophostatase (n-C16:1), EC 3.6.1.26
   CDP-1,2-dihexadec-9-enoylglycerol + H2O => CMP + 2 H+ + 1,2-dihexadec-9-enoyl-sn-glycerol 3-phosphate  (cytosol)
   Genes: cdh [b3918]

51. Phosphatidate phosphatase (n-C16:1)
   H2O + 1,2-dihexadec-9-enoyl-sn-glycerol 3-phosphate => 1,2-Diacyl-sn-glycerol (dihexadec-9-enoyl, n-C16:1) + Phosphate  (cytosol)
   Genes: pgpB [b1278]

52. Diacylglycerol kinase (n-C16:1)
   1,2-Diacyl-sn-glycerol (dihexadec-9-enoyl, n-C16:1) + ATP => ADP + H+ + 1,2-dihexadec-9-enoyl-sn-glycerol 3-phosphate  (cytosol)
   Genes: dgkA [b4042]

53. Phosphatidylglycerol synthase (n-C16:1), EC 2.7.8.5
   CDP-1,2-dihexadec-9-enoylglycerol + Glycerol 3-phosphate => CMP + H+ + Phosphatidylglycerophosphate (dihexadec-9-enoyl, n-C16:1)  (cytosol)
   Genes: pgsA [b1912]

54. Phosphatidylglycerol phosphate phosphatase (n-C16:1), EC 3.1.3.27
   H2O + Phosphatidylglycerophosphate (dihexadec-9-enoyl, n-C16:1) => Phosphatidylglycerol (dihexadec-9-enoyl, n-C16:1) + Phosphate  (cytosol)
   Genes: pgpA [b0418] or pgpB [b1278]

55. Cyclopropane fatty acid synthase (Phosphatidylglycerol, n-C16:0), EC 2.1.1.79
   2 S-Adenosyl-L-methionine + Phosphatidylglycerol (dihexadec-9-enoyl, n-C16:1) => 2 S-Adenosyl-L-homocysteine + Cyclopropane phosphatidylglycerol (dihexadec-9,10-cyclo-anoyl, n-C16:0 cyclo) + 2 H+  (cytosol)
   Genes: cfa [b1661]

56. Lysophospholipase L2 (acyltransferase, 2-acyl-glycerophosphoethanolamine, n-C16:1)
   2-Acyl-sn-glycero-3-phosphoethanolamine (n-C16:1) + Phosphatidylglycerol (dihexadec-9-enoyl, n-C16:1) => Acyl phosphatidylglycerol (n-C16:1) + Sn-Glycero-3-phosphoethanolamine  (cytosol)
   Genes: pldB [b3825]

57. Lysophospholipase L2 (acyltransferase, 2-acyl-glycerophosphoglycerol, n-C16:1)
   2-Acyl-sn-glycero-3-phosphoglycerol (n-C16:1) + Phosphatidylglycerol (dihexadec-9-enoyl, n-C16:1) => Acyl phosphatidylglycerol (n-C16:1) + Glycerophosphoglycerol  (cytosol)
   Genes: pldB [b3825]

58. Phosphatidylserine syntase (n-C16:1), EC 2.7.8.8
   CDP-1,2-dihexadec-9-enoylglycerol + L-Serine => CMP + H+ + Phosphatidylserine (dihexadec-9-enoyl, n-C16:1)  (cytosol)
   Genes: pssA [b2585]

59. Phosphatidylserine decarboxylase (n-C16:1), EC 4.1.1.65
   H+ + Phosphatidylserine (dihexadec-9-enoyl, n-C16:1) => CO2 + Phosphatidylethanolamine (dihexadec-9enoyl, n-C16:1)  (cytosol)
   Genes: psd [b4160]

60. Cyclopropane fatty acid synthase (Phosphatidylethanolamine, n-C16:0), EC 2.1.1.79
   2 S-Adenosyl-L-methionine + Phosphatidylethanolamine (dihexadec-9enoyl, n-C16:1) => 2 S-Adenosyl-L-homocysteine + Cyclopropane phosphatidylethanolamine (dihexadec-9,10-cyclo-anoyl, n-C16:0 cyclo) + 2 H+  (cytosol)
   Genes: cfa [b1661]

61. Acyl-phosphate:glycerol-3-phosphate acyltransferase (C18:0)
   Glycerol 3-phosphate + Octadecanoyl-phosphate (n-C18:0) => 1-octadecanoyl-sn-glycerol 3-phosphate + H+ + Phosphate  (cytosol)
   Genes: plsY [b3059]

62. 1-octadecanoyl-sn-glycerol 3-phosphate O-acyltransferase (n-C18:0), EC 2.3.1.51
   1-octadecanoyl-sn-glycerol 3-phosphate + Octadecanoyl-ACP (n-C18:0ACP) => Acyl carrier protein + 1,2-dioctadecanoyl-sn-glycerol 3-phosphate  (cytosol)
   Genes: plsC [b3018]

63. CDP-diacylglycerol synthetase (n-C18:0), EC 2.7.7.41
   CTP + H+ + 1,2-dioctadecanoyl-sn-glycerol 3-phosphate => CDP-1,2-dioctadecanoylglycerol + Diphosphate  (cytosol)
   Genes: cdsA [b0175]

64. CDP-Diacylglycerol pyrophostatase (n-C18:0), EC 3.6.1.26
   CDP-1,2-dioctadecanoylglycerol + H2O => CMP + 2 H+ + 1,2-dioctadecanoyl-sn-glycerol 3-phosphate  (cytosol)
   Genes: cdh [b3918]

65. Phosphatidate phosphatase (n-C18:0)
   H2O + 1,2-dioctadecanoyl-sn-glycerol 3-phosphate => 1,2-Diacyl-sn-glycerol (dioctadecanoyl, n-C18:0) + Phosphate  (cytosol)
   Genes: pgpB [b1278]

66. Diacylglycerol kinase (n-C18:0)
   1,2-Diacyl-sn-glycerol (dioctadecanoyl, n-C18:0) + ATP => ADP + H+ + 1,2-dioctadecanoyl-sn-glycerol 3-phosphate  (cytosol)
   Genes: dgkA [b4042]

67. Phosphatidylglycerol synthase (n-C18:0), EC 2.7.8.5
   CDP-1,2-dioctadecanoylglycerol + Glycerol 3-phosphate => CMP + H+ + Phosphatidylglycerophosphate (dioctadecanoyl, n-C18:0)  (cytosol)
   Genes: pgsA [b1912]

68. Phosphatidylglycerol phosphate phosphatase (n-C18:0), EC 3.1.3.27
   H2O + Phosphatidylglycerophosphate (dioctadecanoyl, n-C18:0) => Phosphatidylglycerol (dioctadecanoyl, n-C18:0) + Phosphate  (cytosol)
   Genes: pgpA [b0418] or pgpB [b1278]

69. Lysophospholipase L2 (acyltransferase, 2-acyl-glycerophosphoethanolamine, n-C18:0)
   2-Acyl-sn-glycero-3-phosphoethanolamine (n-C18:0) + Phosphatidylglycerol (dioctadecanoyl, n-C18:0) => Acyl phosphatidylglycerol (n-C18:0) + Sn-Glycero-3-phosphoethanolamine  (cytosol)
   Genes: pldB [b3825]

70. Lysophospholipase L2 (acyltransferase, 2-acyl-glycerophosphoglycerol, n-C18:0)
   2-Acyl-sn-glycero-3-phosphoglycerol (n-C18:0) + Phosphatidylglycerol (dioctadecanoyl, n-C18:0) => Acyl phosphatidylglycerol (n-C18:0) + Glycerophosphoglycerol  (cytosol)
   Genes: pldB [b3825]

71. Phosphatidylserine syntase (n-C18:0), EC 2.7.8.8
   CDP-1,2-dioctadecanoylglycerol + L-Serine => CMP + H+ + Phosphatidylserine (dioctadecanoyl, n-C18:0)  (cytosol)
   Genes: pssA [b2585]

72. Phosphatidylserine decarboxylase (n-C18:0), EC 4.1.1.65
   H+ + Phosphatidylserine (dioctadecanoyl, n-C18:0) => CO2 + Phosphatidylethanolamine (dioctadecanoyl, n-C18:0)  (cytosol)
   Genes: psd [b4160]

73. Acyl-phosphate:glycerol-3-phosphate acyltransferase (C18:1)
   Glycerol 3-phosphate + Octadecanoyl-phosphate (n-C18:1) => 1-octadec-11-enoyl-sn-glycerol 3-phosphate + H+ + Phosphate  (cytosol)
   Genes: plsY [b3059]

74. 1-octadec-7-enoyl-sn-glycerol 3-phosphate O-acyltransferase (n-C18:1), EC 2.3.1.51
   1-octadec-11-enoyl-sn-glycerol 3-phosphate + Cis-octadec-11-enoyl-[acyl-carrier protein] (n-C18:1) => Acyl carrier protein + 1,2-dioctadec-11-enoyl-sn-glycerol 3-phosphate  (cytosol)
   Genes: plsC [b3018]

75. CDP-diacylglycerol synthetase (n-C18:1), EC 2.7.7.41
   CTP + H+ + 1,2-dioctadec-11-enoyl-sn-glycerol 3-phosphate => CDP-1,2-dioctadec-11-enoylglycerol + Diphosphate  (cytosol)
   Genes: cdsA [b0175]

76. CDP-Diacylglycerol pyrophostatase (n-C18:1), EC 3.6.1.26
   CDP-1,2-dioctadec-11-enoylglycerol + H2O => CMP + 2 H+ + 1,2-dioctadec-11-enoyl-sn-glycerol 3-phosphate  (cytosol)
   Genes: cdh [b3918]

77. Phosphatidate phosphatase (n-C18:1)
   H2O + 1,2-dioctadec-11-enoyl-sn-glycerol 3-phosphate => 1,2-Diacyl-sn-glycerol (dioctadec-11-enoyl, n-C18:1) + Phosphate  (cytosol)
   Genes: pgpB [b1278]

78. Diacylglycerol kinase (n-C18:1)
   1,2-Diacyl-sn-glycerol (dioctadec-11-enoyl, n-C18:1) + ATP => ADP + H+ + 1,2-dioctadec-11-enoyl-sn-glycerol 3-phosphate  (cytosol)
   Genes: dgkA [b4042]

79. Phosphatidylglycerol synthase (n-C18:1), EC 2.7.8.5
   CDP-1,2-dioctadec-11-enoylglycerol + Glycerol 3-phosphate => CMP + H+ + Phosphatidylglycerophosphate (dioctadec-11-enoyl, n-C18:1)  (cytosol)
   Genes: pgsA [b1912]

80. Phosphatidylglycerol phosphate phosphatase (n-C18:1), EC 3.1.3.27
   H2O + Phosphatidylglycerophosphate (dioctadec-11-enoyl, n-C18:1) => Phosphatidylglycerol (dioctadec-11-enoyl, n-C18:1) + Phosphate  (cytosol)
   Genes: pgpB [b1278] or pgpA [b0418]

81. Cyclopropane fatty acid synthase (Phosphatidylglycerol, n-C18:0), EC 2.1.1.79
   2 S-Adenosyl-L-methionine + Phosphatidylglycerol (dioctadec-11-enoyl, n-C18:1) => 2 S-Adenosyl-L-homocysteine + Cyclopropane phosphatidylglycerol (dioctadec-11,12-cyclo-anoyl, n-C18:0 cyclo) + 2 H+  (cytosol)
   Genes: cfa [b1661]

82. Lysophospholipase L2 (acyltransferase, 2-acyl-glycerophosphoethanolamine, n-C18:1)
   2-Acyl-sn-glycero-3-phosphoethanolamine (n-C18:1) + Phosphatidylglycerol (dioctadec-11-enoyl, n-C18:1) => Acyl phosphatidylglycerol (n-C18:1) + Sn-Glycero-3-phosphoethanolamine  (cytosol)
   Genes: pldB [b3825]

83. Lysophospholipase L2 (acyltransferase, 2-acyl-glycerophosphoglycerol, n-C18:1)
   2-Acyl-sn-glycero-3-phosphoglycerol (n-C18:1) + Phosphatidylglycerol (dioctadec-11-enoyl, n-C18:1) => Acyl phosphatidylglycerol (n-C18:1) + Glycerophosphoglycerol  (cytosol)
   Genes: pldB [b3825]

84. Phosphatidylserine syntase (n-C18:1), EC 2.7.8.8
   CDP-1,2-dioctadec-11-enoylglycerol + L-Serine => CMP + H+ + Phosphatidylserine (dioctadec-11-enoyl, n-C18:1)  (cytosol)
   Genes: pssA [b2585]

85. Phosphatidylserine decarboxylase (n-C18:1), EC 4.1.1.65
   H+ + Phosphatidylserine (dioctadec-11-enoyl, n-C18:1) => CO2 + Phosphatidylethanolamine (dioctadec-11-enoyl, n-C18:1)  (cytosol)
   Genes: psd [b4160]

86. Cyclopropane fatty acid synthase (Phosphatidylethanolamine, n-C18:0), EC 2.1.1.79
   2 S-Adenosyl-L-methionine + Phosphatidylethanolamine (dioctadec-11-enoyl, n-C18:1) => 2 S-Adenosyl-L-homocysteine + Cyclopropane phosphatidylethanolamine (dioctadec-11,12-cyclo-anoyl, n-C18:0 cyclo) + 2 H+  (cytosol)
   Genes: cfa [b1661]

87. Glycerol-3-phosphate acyltransferase (C12:0), EC 2.3.1.15
   Dodecanoyl-ACP (n-C12:0ACP) + Glycerol 3-phosphate => 1-dodecanoyl-sn-glycerol 3-phosphate + Acyl carrier protein  (cytosol)
   Genes: acpP [b1094] and plsB [b4041]

88. Glycerol-3-phosphate acyltransferase (C14:0), EC 2.3.1.15
   Glycerol 3-phosphate + Myristoyl-ACP (n-C14:0ACP) => 1-tetradecanoyl-sn-glycerol 3-phosphate + Acyl carrier protein  (cytosol)
   Genes: acpP [b1094] and plsB [b4041]

89. Glycerol-3-phosphate acyltransferase (C14:1), EC 2.3.1.15
   Glycerol 3-phosphate + Cis-tetradec-7-enoyl-[acyl-carrier protein] (n-C14:1) => 1-tetradec-7-enoyl-sn-glycerol 3-phosphate + Acyl carrier protein  (cytosol)
   Genes: acpP [b1094] and plsB [b4041]

90. Glycerol-3-phosphate acyltransferase (C16:0), EC 2.3.1.15
   Glycerol 3-phosphate + Palmitoyl-ACP (n-C16:0ACP) => 1-hexadecanoyl-sn-glycerol 3-phosphate + Acyl carrier protein  (cytosol)
   Genes: acpP [b1094] and plsB [b4041]

91. Glycerol-3-phosphate acyltransferase (C16:1), EC 2.3.1.15
   Glycerol 3-phosphate + Cis-hexadec-9-enoyl-[acyl-carrier protein] (n-C16:1) => 1-hexadec-9-enoyl-sn-glycerol 3-phosphate + Acyl carrier protein  (cytosol)
   Genes: acpP [b1094] and plsB [b4041]

92. Glycerol-3-phosphate acyltransferase (C18:0), EC 2.3.1.15
   Glycerol 3-phosphate + Octadecanoyl-ACP (n-C18:0ACP) => 1-octadecanoyl-sn-glycerol 3-phosphate + Acyl carrier protein  (cytosol)
   Genes: acpP [b1094] and plsB [b4041]

93. Glycerol-3-phosphate acyltransferase (C18:1), EC 2.3.1.15
   Glycerol 3-phosphate + Cis-octadec-11-enoyl-[acyl-carrier protein] (n-C18:1) => 1-octadec-11-enoyl-sn-glycerol 3-phosphate + Acyl carrier protein  (cytosol)
   Genes: acpP [b1094] and plsB [b4041]

94. Phosphatidylserine syntase (n-C14:0)
   CDP-1,2-ditetradecanoylglycerol + L-Serine => CMP + H+ + Phosphatidylserine (ditetradecanoyl, n-C14:0)  (cytosol)
   Genes: pssA [b2585]

95. Phosphatidylserine decarboxylase (n-C14:0)
   H+ + Phosphatidylserine (ditetradecanoyl, n-C14:0) => CO2 + Phosphatidylethanolamine (ditetradecanoyl, n-C14:0)  (cytosol)
   Genes: psd [b4160]

96. Lysophospholipase L2 (acyltransferase, 2-acyl-glycerophosphoglycerol, n-C12:0)
   2-Acyl-sn-glycero-3-phosphoglycerol (n-C12:0) + Phosphatidylglycerol (didodecanoyl, n-C12:0) => Acyl phosphatidylglycerol (n-C12:0) + Glycerophosphoglycerol  (cytosol)
   Genes: pldB [b3825]

97. Phosphatidylserine syntase (n-C12:0), EC 2.7.8.8
   CDP-1,2-didodecanoylglycerol + L-Serine => CMP + H+ + Phosphatidylserine (didodecanoyl, n-C12:0)  (cytosol)
   Genes: pssA [b2585]

98. Phosphatidylserine decarboxylase (n-C12:0), EC 4.1.1.65
   H+ + Phosphatidylserine (didodecanoyl, n-C12:0) => CO2 + Phosphatidylethanolamine (didodecanoyl, n-C12:0)  (cytosol)
   Genes: psd [b4160]

99. Acylphosphatase (C12:0)
   Dodecanoly-phosphate (n-C12:0) + H2O => Dodecanoate (n-C12:0) + 2 H+ + Phosphate  (cytosol)
   Genes: yccX [b0968]

100. 2-acyl-glycerophospho-ethanolamine acyltransferase (n-C12:0)
   2-Acyl-sn-glycero-3-phosphoethanolamine (n-C12:0) + ATP + Dodecanoate (n-C12:0) => AMP + Phosphatidylethanolamine (didodecanoyl, n-C12:0) + Diphosphate  (cytosol)
   Genes: aas [b2836]

101. 2-acyl-glycerophospho-glycerol acyltransferase (n-C12:0)
   2-Acyl-sn-glycero-3-phosphoglycerol (n-C12:0) + ATP + Dodecanoate (n-C12:0) => AMP + Phosphatidylglycerol (didodecanoyl, n-C12:0) + Diphosphate  (cytosol)
   Genes: aas [b2836]

102. Acyl-(acyl carrier protein):phosphate acyltransferase (C14:0)
   H+ + Myristoyl-ACP (n-C14:0ACP) + Phosphate => Acyl carrier protein + Tetradecanoyl-phosphate (n-C14:0)  (cytosol)
   Genes: acpP [b1094] and plsX [b1090]

103. Acylphosphatase (C14:0)
   H2O + Tetradecanoyl-phosphate (n-C14:0) => 2 H+ + Phosphate + Tetradecanoate (n-C14:0)  (cytosol)
   Genes: yccX [b0968]

104. 2-acyl-glycerophospho-ethanolamine acyltransferase (n-C14:0)
   2-Acyl-sn-glycero-3-phosphoethanolamine (n-C14:0) + ATP + Tetradecanoate (n-C14:0) => AMP + Phosphatidylethanolamine (ditetradecanoyl, n-C14:0) + Diphosphate  (cytosol)
   Genes: aas [b2836]

105. 2-acyl-glycerophospho-glycerol acyltransferase (n-C14:0)
   2-Acyl-sn-glycero-3-phosphoglycerol (n-C14:0) + ATP + Tetradecanoate (n-C14:0) => AMP + Phosphatidylglycerol (ditetradecanoyl, n-C14:0) + Diphosphate  (cytosol)
   Genes: aas [b2836]

106. Acyl-(acyl carrier protein):phosphate acyltransferase (C14:1)
   H+ + Phosphate + Cis-tetradec-7-enoyl-[acyl-carrier protein] (n-C14:1) => Acyl carrier protein + Tetradecanoyl-phosphate (n-C14:1)  (cytosol)
   Genes: acpP [b1094] and plsX [b1090]

107. Acylphosphatase (C14:1)
   H2O + Tetradecanoyl-phosphate (n-C14:1) => 2 H+ + Phosphate + Tetradecenoate (n-C14:1)  (cytosol)
   Genes: yccX [b0968]

108. 2-acyl-glycerophospho-ethanolamine acyltransferase (n-C14:1)
   2-Acyl-sn-glycero-3-phosphoethanolamine (n-C14:1) + ATP + Tetradecenoate (n-C14:1) => AMP + Phosphatidylethanolamine (ditetradec-7-enoyl, n-C14:1) + Diphosphate  (cytosol)
   Genes: aas [b2836]

109. 2-acyl-glycerophospho-glycerol acyltransferase (n-C14:1)
   2-Acyl-sn-glycero-3-phosphoglycerol (n-C14:1) + ATP + Tetradecenoate (n-C14:1) => AMP + Phosphatidylglycerol (ditetradec-7-enoyl, n-C14:1) + Diphosphate  (cytosol)
   Genes: aas [b2836]

110. Acyl-(acyl carrier protein):phosphate acyltransferase (C16:0)
   H+ + Palmitoyl-ACP (n-C16:0ACP) + Phosphate => Acyl carrier protein + Hexadecanoyl-phosphate (n-C16:0)  (cytosol)
   Genes: acpP [b1094] and plsX [b1090]

111. Acylphosphatase (C16:0)
   H2O + Hexadecanoyl-phosphate (n-C16:0) => 2 H+ + Hexadecanoate (n-C16:0) + Phosphate  (cytosol)
   Genes: yccX [b0968]

112. 2-acyl-glycerophospho-ethanolamine acyltransferase (n-C16:0), EC 2.3.1.40
   2-Acyl-sn-glycero-3-phosphoethanolamine (n-C16:0) + ATP + Hexadecanoate (n-C16:0) => AMP + Phosphatidylethanolamine (dihexadecanoyl, n-C16:0) + Diphosphate  (cytosol)
   Genes: aas [b2836]

113. 2-acyl-glycerophospho-glycerol acyltransferase (n-C16:0)
   2-Acyl-sn-glycero-3-phosphoglycerol (n-C16:0) + ATP + Hexadecanoate (n-C16:0) => AMP + Phosphatidylglycerol (dihexadecanoyl, n-C16:0) + Diphosphate  (cytosol)
   Genes: aas [b2836]

114. Acyl-(acyl carrier protein):phosphate acyltransferase (C16:1)
   H+ + Cis-hexadec-9-enoyl-[acyl-carrier protein] (n-C16:1) + Phosphate => Acyl carrier protein + Hexadecanoyl-phosphate (n-C16:1)  (cytosol)
   Genes: acpP [b1094] and plsX [b1090]

115. Acylphosphatase (C16:1)
   H2O + Hexadecanoyl-phosphate (n-C16:1) => 2 H+ + Hexadecenoate (n-C16:1) + Phosphate  (cytosol)
   Genes: yccX [b0968]

116. 2-acyl-glycerophospho-ethanolamine acyltransferase (n-C16:1)
   2-Acyl-sn-glycero-3-phosphoethanolamine (n-C16:1) + ATP + Hexadecenoate (n-C16:1) => AMP + Phosphatidylethanolamine (dihexadec-9enoyl, n-C16:1) + Diphosphate  (cytosol)
   Genes: aas [b2836]

117. 2-acyl-glycerophospho-glycerol acyltransferase (n-C16:1)
   2-Acyl-sn-glycero-3-phosphoglycerol (n-C16:1) + ATP + Hexadecenoate (n-C16:1) => AMP + Phosphatidylglycerol (dihexadec-9-enoyl, n-C16:1) + Diphosphate  (cytosol)
   Genes: aas [b2836]

118. Acyl-(acyl carrier protein):phosphate acyltransferase (C18:0)
   H+ + Octadecanoyl-ACP (n-C18:0ACP) + Phosphate => Acyl carrier protein + Octadecanoyl-phosphate (n-C18:0)  (cytosol)
   Genes: acpP [b1094] and plsX [b1090]

119. Acylphosphatase (C18:0)
   H2O + Octadecanoyl-phosphate (n-C18:0) => 2 H+ + Octadecanoate (n-C18:0) + Phosphate  (cytosol)
   Genes: yccX [b0968]

120. 2-acyl-glycerophospho-ethanolamine acyltransferase (n-C18:0), EC 2.3.1.40
   2-Acyl-sn-glycero-3-phosphoethanolamine (n-C18:0) + ATP + Octadecanoate (n-C18:0) => AMP + Phosphatidylethanolamine (dioctadecanoyl, n-C18:0) + Diphosphate  (cytosol)
   Genes: aas [b2836]

121. 2-acyl-glycerophospho-glycerol acyltransferase (n-C18:0)
   2-Acyl-sn-glycero-3-phosphoglycerol (n-C18:0) + ATP + Octadecanoate (n-C18:0) => AMP + Phosphatidylglycerol (dioctadecanoyl, n-C18:0) + Diphosphate  (cytosol)
   Genes: aas [b2836]

122. Acyl-(acyl carrier protein):phosphate acyltransferase (C18:1)
   H+ + Cis-octadec-11-enoyl-[acyl-carrier protein] (n-C18:1) + Phosphate => Acyl carrier protein + Octadecanoyl-phosphate (n-C18:1)  (cytosol)
   Genes: acpP [b1094] and plsX [b1090]

123. Acylphosphatase (C18:1)
   H2O + Octadecanoyl-phosphate (n-C18:1) => 2 H+ + Octadecenoate (n-C18:1) + Phosphate  (cytosol)
   Genes: yccX [b0968]

124. 2-acyl-glycerophospho-ethanolamine acyltransferase (n-C18:1)
   2-Acyl-sn-glycero-3-phosphoethanolamine (n-C18:1) + ATP + Octadecenoate (n-C18:1) => AMP + Phosphatidylethanolamine (dioctadec-11-enoyl, n-C18:1) + Diphosphate  (cytosol)
   Genes: aas [b2836]